Valine, leucine and isoleucine biosynthesis - Chlamydia trachomatis L2b/UCH-2
KEGG pathway ctru00290
Organism: Chlamydia trachomatis L2b/UCH-2 (Prokaryotes > Bacteria > Chlamydiota > Chlamydia)
Derived from the reference map by orthology, which does not show that the pathway is active here.
Class: Metabolism > Amino acid metabolism

## Reactions
* 3-Methyl-2-oxobutanoic acid => L-Valine. L-Valine + H2O + NAD+ <=> 3-Methyl-2-oxobutanoic acid + Ammonia + NADH + H+ (R01434, EC 1.4.1.9). Catalysed by leucine dehydrogenase: L2BUCH2_00821.
* (S)-3-Methyl-2-oxopentanoic acid => L-Isoleucine. L-Isoleucine + NAD+ + H2O <=> (S)-3-Methyl-2-oxopentanoic acid + Ammonia + NADH + H+ (R02196, EC 1.4.1.9). Catalysed by leucine dehydrogenase: L2BUCH2_00821.
* L-Leucine <=> 4-Methyl-2-oxopentanoate. L-Leucine + H2O + NAD+ <=> 4-Methyl-2-oxopentanoate + Ammonia + NADH + H+ (R01088, EC 1.4.1.9). Catalysed by leucine dehydrogenase: L2BUCH2_00821.
